A KEGG organism pathway
Organism: Nonlabens tegetincola (Prokaryotes > Bacteria > Bacteroidota > Nonlabens)
Genes are placed on KEGG's reference pathway by orthology. The organism may not use every step.
Only part of this genome's gene assignments is listed here.

## Reactions
  Acetyl-CoA <=> Malonyl-CoA. ATP + Acetyl-CoA + HCO3- <=> ADP + Orthophosphate + Malonyl-CoA (R00742, EC 6.4.1.2). Catalysed by acetyl-CoA carboxylase, biotin carboxylase subunit: BST91_12015; acetyl-CoA carboxylase carboxyl transferase subunit beta: BST91_00570; acetyl-CoA carboxylase biotin carboxyl carrier protein: BST91_12010.
  (S)-Methylmalonyl-CoA <=> (R)-Methylmalonyl-CoA. (R)-Methylmalonyl-CoA <=> (S)-Methylmalonyl-CoA (R02765, EC 5.1.99.1). Catalysed by methylmalonyl-CoA/ethylmalonyl-CoA epimerase: BST91_11580.
  (R)-Methylmalonyl-CoA <=> Succinyl-CoA (R00833, EC 5.4.99.2). Catalysed by methylmalonyl-CoA mutase: BST91_05220, BST91_05225.
  Succinate <=> Fumarate. Quinone + Succinate <=> Hydroquinone + Fumarate (R02164, EC 1.3.5.1). Catalysed by succinate dehydrogenase flavoprotein subunit: sdhA (BST91_10610); succinate dehydrogenase cytochrome b subunit: BST91_10615.
  Acetoacetyl-CoA <=> Acetyl-CoA. 2 Acetyl-CoA <=> CoA + Acetoacetyl-CoA (R00238, EC 2.3.1.16, 2.3.1.9). Catalysed by acetyl-CoA C-acetyltransferase: BST91_06330; acetyl-CoA acyltransferase: BST91_03335.
  Succinate <=> Succinyl-CoA. ATP + Succinate + CoA <=> ADP + Orthophosphate + Succinyl-CoA (R00405, EC 6.2.1.5). Catalysed by succinyl-CoA synthetase alpha subunit: BST91_05940.
  2-Oxoglutarate <=> Isocitrate. Isocitrate + NADP+ <=> 2-Oxoglutarate + CO2 + NADPH + H+ (R00267, EC 1.1.1.42). Catalysed by isocitrate dehydrogenase: BST91_06470.
  (2S)-Ethylmalonyl-CoA <=> (2R)-Ethylmalonyl-CoA (R09979, EC 5.1.99.1). Catalysed by methylmalonyl-CoA/ethylmalonyl-CoA epimerase: BST91_11580.
  Isocitrate <=> Oxalosuccinate. Isocitrate + NADP+ <=> Oxalosuccinate + NADPH + H+ (R01899, EC 1.1.1.42). Catalysed by isocitrate dehydrogenase: BST91_06470.
  Oxalosuccinate <=> 2-Oxoglutarate. Oxalosuccinate <=> 2-Oxoglutarate + CO2 (R00268, EC 1.1.1.42). Catalysed by isocitrate dehydrogenase: BST91_06470.
  3-Phospho-D-glyceroyl phosphate <=> D-Glyceraldehyde 3-phosphate. D-Glyceraldehyde 3-phosphate + Orthophosphate + NAD+ <=> 3-Phospho-D-glyceroyl phosphate + NADH + H+ (R01061, EC 1.2.1.12). Catalysed by glyceraldehyde 3-phosphate dehydrogenase (phosphorylating): BST91_03145.
  D-Glyceraldehyde 3-phosphate <=> Glycerone phosphate (R01015, EC 5.3.1.1). Catalysed by triosephosphate isomerase (TIM): BST91_01985.
  D-Fructose 6-phosphate + D-Glyceraldehyde 3-phosphate <=> D-Erythrose 4-phosphate + D-Xylulose 5-phosphate (R01067, EC 2.2.1.1). Catalysed by transketolase: BST91_06505, BST91_06510.
  Sedoheptulose 7-phosphate + D-Glyceraldehyde 3-phosphate <=> D-Ribose 5-phosphate + D-Xylulose 5-phosphate (R01641, EC 2.2.1.1). Catalysed by transketolase: BST91_06505, BST91_06510.
  Glycine <=> L-Serine. 5,10-Methylenetetrahydrofolate + Glycine + H2O <=> Tetrahydrofolate + L-Serine (R00945, EC 2.1.2.1). Catalysed by glycine hydroxymethyltransferase: glyA (BST91_02555).
  D-Fructose 6-phosphate <=> alpha-D-Glucose 6-phosphate. alpha-D-Glucose 6-phosphate <=> D-Fructose 6-phosphate (R13199, EC 5.3.1.9). Catalysed by glucose-6-phosphate isomerase: BST91_12835.
  alpha-D-Glucose 6-phosphate <=> beta-D-Glucose 6-phosphate (R02739, EC 5.3.1.9). Catalysed by glucose-6-phosphate isomerase: BST91_12835.
  Phenylacetyl-CoA <=> 2-(1,2-Epoxy-1,2-dihydrophenyl)acetyl-CoA. Phenylacetyl-CoA + Oxygen + NADPH + H+ <=> 2-(1,2-Epoxy-1,2-dihydrophenyl)acetyl-CoA + H2O + NADP+ (R09838, EC 1.14.13.149). Catalysed by ring-1,2-phenylacetyl-CoA epoxidase subunit PaaB: BST91_08455; ring-1,2-phenylacetyl-CoA epoxidase subunit PaaD: BST91_08445; ring-1,2-phenylacetyl-CoA epoxidase subunit PaaE: BST91_11385.
  2-Oxepin-2(3H)-ylideneacetyl-CoA <=> 3-Oxo-5,6-dehydrosuberyl-CoA semialdehyde. 2-Oxepin-2(3H)-ylideneacetyl-CoA + H2O <=> 3-Oxo-5,6-dehydrosuberyl-CoA semialdehyde (R09836, EC 3.3.2.12). Catalysed by oxepin-CoA hydrolase / 3-oxo-5,6-dehydrosuberyl-CoA semialdehyde dehydrogenase: BST91_08370.
  3-Oxo-5,6-dehydrosuberyl-CoA semialdehyde <=> 3-Oxo-5,6-dehydrosuberyl-CoA. 3-Oxo-5,6-dehydrosuberyl-CoA semialdehyde + NADP+ + H2O <=> 3-Oxo-5,6-dehydrosuberyl-CoA + NADPH + H+ (R09820, EC 1.2.1.91). Catalysed by oxepin-CoA hydrolase / 3-oxo-5,6-dehydrosuberyl-CoA semialdehyde dehydrogenase: BST91_08370.
  3-Oxoadipyl-CoA <=> Succinyl-CoA. Succinyl-CoA + Acetyl-CoA <=> CoA + 3-Oxoadipyl-CoA (R00829, EC 2.3.1.16, 2.3.1.174). Catalysed by acetyl-CoA acyltransferase: BST91_03335; 3-oxoadipyl-CoA thiolase: BST91_08385.
  4-Phospho-L-aspartate <=> L-Aspartate 4-semialdehyde. L-Aspartate 4-semialdehyde + Orthophosphate + NADP+ <=> 4-Phospho-L-aspartate + NADPH + H+ (R02291, EC 1.2.1.11). Catalysed by aspartate-semialdehyde dehydrogenase: BST91_11860.
  Acetaldehyde <=> Acetate. Acetaldehyde + NAD+ + H2O <=> Acetate + NADH + H+ (R00710, EC 1.2.1.3). Catalysed by aldehyde dehydrogenase (NAD+): BST91_01100, BST91_05415.
  Acetaldehyde <=> Acetate. Acetaldehyde + NADP+ + H2O <=> Acetate + NADPH + H+ (R00711, EC 1.2.1.-). Catalysed by aldehyde dehydrogenase: BST91_03630.
  (S)-Malate <=> Glyoxylate. (S)-Malate + CoA <=> Acetyl-CoA + H2O + Glyoxylate (R00472, EC 2.3.3.9). Catalysed by malate synthase: BST91_03105.
  Pyruvate <=> Acetyl-CoA. Pyruvate + CoA + NAD+ <=> Acetyl-CoA + CO2 + NADH + H+ (R00209, EC 1.2.1.104). Catalysed by pyruvate dehydrogenase E1 component subunit beta: BST91_00455; dihydrolipoyl dehydrogenase: BST91_03895, BST91_08500.
  2-Oxoglutarate <=> Succinyl-CoA. 2-Oxoglutarate + CoA + NAD+ <=> Succinyl-CoA + CO2 + NADH + H+ (R08549, EC 1.2.1.105). Catalysed by dihydrolipoyl dehydrogenase: BST91_03895, BST91_08500; 2-oxoglutarate dehydrogenase E2 component (dihydrolipoamide succinyltransferase): BST91_08240, BST91_08940.
  3-Phospho-D-glycerate <=> 3-Phosphonooxypyruvate. 3-Phospho-D-glycerate + NAD+ <=> 3-Phosphonooxypyruvate + NADH + H+ (R01513, EC 1.1.1.95). Catalysed by D-3-phosphoglycerate dehydrogenase / 2-oxoglutarate reductase: BST91_04425.
  L-Serine <=> O-Acetyl-L-serine. L-Serine + Acetyl-CoA <=> O-Acetyl-L-serine + CoA (R00586, EC 2.3.1.30). Catalysed by serine O-acetyltransferase: BST91_07905.
  L-Serine <=> 5,10-Methylenetetrahydromethanopterin. L-Serine + 5,6,7,8-Tetrahydromethanopterin <=> 5,10-Methylenetetrahydromethanopterin + Glycine + H2O (R09099, EC 2.1.2.1). Catalysed by glycine hydroxymethyltransferase: glyA.
  2-Phospho-D-glycerate <=> 3-Phospho-D-glycerate (R01518, EC 5.4.2.11). Catalysed by 2,3-bisphosphoglycerate-dependent phosphoglycerate mutase: BST91_04715.
  alpha-D-Glucose 6-phosphate <=> beta-D-Fructose 6-phosphate (R02740, EC 5.3.1.9). Catalysed by glucose-6-phosphate isomerase: BST91_12835.
  Homogentisate <=> 4-Maleylacetoacetate. Homogentisate + Oxygen <=> 4-Maleylacetoacetate (R02519, EC 1.13.11.5). Catalysed by homogentisate 1,2-dioxygenase: BST91_12865.
  3-Oxopimeloyl-CoA <=> Glutaryl-CoA. 3-Oxopimeloyl-CoA + CoA <=> Glutaryl-CoA + Acetyl-CoA (R05586, EC 2.3.1.16). Catalysed by acetyl-CoA acyltransferase: BST91_03335.
  Ammonia <=> L-Glutamine. ATP + L-Glutamate + Ammonia <=> ADP + Orthophosphate + L-Glutamine (R00253, EC 6.3.1.2). Catalysed by glutamine synthetase: BST91_02075.
  Acrylic acid <=> Acrylamide. Acrylic acid + Ammonia <=> Acrylamide + H2O (R05551, EC 3.5.1.4). Catalysed by amidase: BST91_08335.
  O-Phospho-L-serine <=> L-Serine. O-Phospho-L-serine + H2O <=> L-Serine + Orthophosphate (R00582, EC 3.1.3.3). Catalysed by phosphoserine phosphatase: BST91_05285.
  Ethanol <=> Acetaldehyde. Ethanol + NADP+ <=> Acetaldehyde + NADPH + H+ (R00746, EC 1.1.1.2). Catalysed by alcohol dehydrogenase (NADP+): BST91_08540; alcohol dehydrogenase (NADP+): BST91_05165.
  D-Glucose 1-phosphate <=> alpha-D-Glucose 6-phosphate (R00959, EC 5.4.2.2). Catalysed by phosphoglucomutase: BST91_02965.
  L-Threonine <=> Glycine. L-Threonine <=> Glycine + Acetaldehyde (R00751, EC 4.1.2.48). Catalysed by threonine aldolase: BST91_04745.
  6-Hydroxyhexanoic acid <=> Adipate semialdehyde. 6-Hydroxyhexanoic acid + NADP+ <=> Adipate semialdehyde + NADPH + H+ (R05231, EC 1.1.1.2). Catalysed by alcohol dehydrogenase (NADP+): BST91_08540.
  3-Hydroxy-3-(4-methylpent-3-en-1-yl)glutaryl-CoA <=> 7-Methyl-3-oxo-6-octenoyl-CoA. 3-Hydroxy-3-(4-methylpent-3-en-1-yl)glutaryl-CoA <=> 7-Methyl-3-oxo-6-octenoyl-CoA + Acetate (R08090, EC 4.1.3.4). Catalysed by hydroxymethylglutaryl-CoA lyase: BST91_08480.
  7-Methyl-3-oxo-6-octenoyl-CoA <=> 5-Methylhex-4-enoyl-CoA + Acetyl-CoA. 7-Methyl-3-oxo-6-octenoyl-CoA + CoA <=> 5-Methylhex-4-enoyl-CoA + Acetyl-CoA (R08091, EC 2.3.1.16). Catalysed by acetyl-CoA acyltransferase: BST91_03335.
  5-Methyl-3-oxo-4-hexenoyl-CoA <=> 3-Methylcrotonyl-CoA. 5-Methyl-3-oxo-4-hexenoyl-CoA + CoA <=> 3-Methylcrotonyl-CoA + Acetyl-CoA (R08095, EC 2.3.1.16). Catalysed by acetyl-CoA acyltransferase: BST91_03335.
  Chloroacetaldehyde <=> Chloroacetic acid. Chloroacetaldehyde + NAD+ + H2O <=> Chloroacetic acid + NADH + H+ (R05286, EC 1.2.1.3). Catalysed by aldehyde dehydrogenase (NAD+): BST91_01100, BST91_05415.
  trans-3-Chloroallyl aldehyde <=> trans-3-Chloroacrylic acid. trans-3-Chloroallyl aldehyde + H2O <=> trans-3-Chloroacrylic acid + 2 H+ (R05237, EC 1.2.1.3). Catalysed by aldehyde dehydrogenase (NAD+): BST91_01100, BST91_05415.
  cis-3-Chloroallyl aldehyde <=> cis-3-Chloroacrylic acid. cis-3-Chloroallyl aldehyde + H2O <=> cis-3-Chloroacrylic acid + 2 H+ (R05238, EC 1.2.1.3). Catalysed by aldehyde dehydrogenase (NAD+): BST91_01100, BST91_05415.
  Benzoylacetyl-CoA <=> Benzoyl-CoA. Benzoylacetyl-CoA + CoA <=> Benzoyl-CoA + Acetyl-CoA (R05506, EC 2.3.1.16). Catalysed by acetyl-CoA acyltransferase: BST91_03335.
  2-Phenylacetamide <=> Phenylacetic acid. 2-Phenylacetamide + H2O <=> Phenylacetic acid + Ammonia (R02540, EC 3.5.1.4). Catalysed by amidase: BST91_08335.
  Phenylacetonitrile <=> Phenylacetic acid. Phenylacetonitrile + 2 H2O <=> Phenylacetic acid + Ammonia (R07855, EC 3.5.5.1). Catalysed by nitrilase: BST91_09745.
  Benzonitrile <=> Benzoate. Benzonitrile + 2 H2O <=> Benzoate + Ammonia (R05591, EC 3.5.5.1). Catalysed by nitrilase: BST91_09745.
  Benzamide <=> Benzoate. Benzamide + H2O <=> Benzoate + Ammonia (R05590, EC 3.5.1.4). Catalysed by amidase: BST91_08335.
  Trinitrotoluene <=> 4-Hydroxylamino-2,6-dinitrotoluene. Trinitrotoluene + 2 NADPH + 2 H+ <=> 4-Hydroxylamino-2,6-dinitrotoluene + 2 NADP+ + H2O (R08014, EC 1.-.-.-). Catalysed by N-ethylmaleimide reductase: BST91_05160.
  Trinitrotoluene <=> 4-Hydroxylamino-2,6-dinitrotoluene. Trinitrotoluene + 2 NADH + 2 H+ <=> 4-Hydroxylamino-2,6-dinitrotoluene + 2 NAD+ + H2O (R08017, EC 1.-.-.-). Catalysed by N-ethylmaleimide reductase: BST91_05160.
  Trinitrotoluene <=> 2-Hydroxylamino-4,6-dinitrotoluene. Trinitrotoluene + 2 NADH + 2 H+ <=> 2-Hydroxylamino-4,6-dinitrotoluene + 2 NAD+ + H2O (R08042, EC 1.-.-.-). Catalysed by N-ethylmaleimide reductase: BST91_05160.
  3,24-Dioxocholest-4-en-26-oyl-CoA <=> 3-Oxochol-4-en-24-oyl-CoA. 3,24-Dioxocholest-4-en-26-oyl-CoA + CoA <=> 3-Oxochol-4-en-24-oyl-CoA + Propanoyl-CoA (R13467, EC 2.3.1.16). Catalysed by acetyl-CoA acyltransferase: BST91_03335.
  3,22-Dioxochol-4-en-24-oyl-CoA <=> 3-Oxopregnene-20-carboxyl-CoA. 3,22-Dioxochol-4-en-24-oyl-CoA + CoA <=> 3-Oxopregnene-20-carboxyl-CoA + Acetyl-CoA (R13471, EC 2.3.1.16). Catalysed by acetyl-CoA acyltransferase: BST91_03335.
  3-[(3aS,4S,5R,7aS)-5-Hydroxy-7a-methyl-1-oxooctahydro-1H-inden-4-yl]-3-oxopropanoyl-CoA <=> (3aS,4S,5R,7aS)-5-Hydroxy-7a-methyl-1-oxooctahydro-1H-indene-4-carboxyl-CoA + Acetyl-CoA. 3-[(3aS,4S,5R,7aS)-5-Hydroxy-7a-methyl-1-oxooctahydro-1H-inden-4-yl]-3-oxopropanoyl-CoA + CoA <=> (3aS,4S,5R,7aS)-5-Hydroxy-7a-methyl-1-oxooctahydro-1H-indene-4-carboxyl-CoA + Acetyl-CoA (R13479, EC 2.3.1.16). Catalysed by acetyl-CoA acyltransferase: BST91_03335.
  9-Carboxy-6-methyl-3,7-dioxononanoyl-CoA <=> 7-Carboxy-4-methyl-5-oxoheptanoyl-CoA. 9-Carboxy-6-methyl-3,7-dioxononanoyl-CoA + CoA <=> 7-Carboxy-4-methyl-5-oxoheptanoyl-CoA + Acetyl-CoA (R13483, EC 2.3.1.16). Catalysed by acetyl-CoA acyltransferase: BST91_03335.

The pathway described above: Microbial metabolism in diverse environments - Nonlabens tegetincola
KEGG pathway nsd01120
Class: Pathway map

## Modules complete in this genome
  Pentose phosphate pathway, non-oxidative phase, fructose-6P => ribose-5P (M00007)

## Related pathways
  Glycolysis / Gluconeogenesis; Citrate cycle (TCA cycle); Pentose phosphate pathway; Fructose and mannose metabolism; Ascorbate and aldarate metabolism; Purine metabolism; Glycine, serine and threonine metabolism; Lysine biosynthesis; Lysine degradation; Tyrosine metabolism; Phenylalanine metabolism; Benzoate degradation; Pyruvate metabolism; Chloroalkane and chloroalkene degradation; Aminobenzoate degradation; Glyoxylate and dicarboxylate metabolism; Nitrotoluene degradation; Styrene degradation; Methane metabolism; Carbon fixation by Calvin cycle; Other carbon fixation pathways; Vitamin B6 metabolism; Nicotinate and nicotinamide metabolism; Pinene, camphor and geraniol degradation; Nitrogen metabolism; Sulfur metabolism; Caprolactam degradation
